One subsystem of 699036.5.PATRIC.KEGGprot.bhi (csbl/cdifficile_diet_interactions), a genome-scale metabolic model of an organism or community that the file does not name: 6 reactions and 4 genes.
The model file names no subsystems; reactions are grouped by the subsystem or pathway that their identifiers have in BiGG, VMH, KEGG or MetaCyc, so a group may be only a fragment of its pathway.
The model names genes by KEGG entries, such as mgy:MGMSRv2__3679. These are probably homologs, not this organism's own genes.

1. Dienelactone Hydrolase, EC 3.1.1.45
   2-Chloro-5-methyl-cis-dienelactone + H2O ⇌ 2-Chloro-5-methylmaleylacetate + H+  (cytosol)
   Genes: mgy:MGMSRv2__3679 or pla:Plav_2252

2. Dienelactone Hydrolase, EC 3.1.1.45
   3-Chloro-2-methylmaleylacetate + H+ → 3-Chloro-2-methyldienelactone + H2O  (cytosol)
   Genes: mgy:MGMSRv2__3679 or pla:Plav_2252

3. Toluene,NADPH:oxogen oxidoreductase (2-hydroxylating), EC 1.14.13.7
   Toluol + NADPH + O2 + H+ → o-Cresol + H2O + NADP  (cytosol)
   Genes: marj:MARI_05380

4. o-Cresol,NADPH:oxogen oxidoreductase (2-hydroxylating), EC 1.14.13.7
   NADPH + O2 + H+ + o-Cresol → 3-Methylcatechol + H2O + NADP  (cytosol)
   Genes: marj:MARI_05380

5. 4-Methylmuconolactone lyase (decyclizing), EC 5.5.1.1, 5.5.1.7
   4-Methylmuconolactone → H+ + 3-Methyl-cis,cis-muconate  (cytosol)
   Genes: pdx:Psed_0821

6. muconate cycloisomerase, EC 5.5.1.1
   3-Methyl-cis,cis-muconate + H+ ⇌ 3-Methylmuconolactone  (cytosol)
   Genes: pdx:Psed_0821

Subsystem: Toluene degradation